guanosine nucleotides less_thanigreater_thande novoless_than/igreater_than biosynthesis in an organism or community that the file does not name
Subsystem of Oxford Tomato Core Model (corihart/Thesis_code), a genome-scale metabolic model of an organism or community that the file does not name. It holds 16 reactions.

reaction | equation | compartment | EC | gene rule | PMID
GUANYL_KIN_RXN_p_00: GUANYL-KIN-RXN:Guanylate kinase | 0.5 GMP [p_00] + 0.9 ATP [p_00] + 1.4 H+ [c_00] + 0.1 aATP [p_00] + 0.5 GMP [p_00] → 0.2 aADP [p_00] + 0.2 GDP [p_00] + 0.8 ADP [p_00] + 0.8 aGDP [p_00] | several | 2.7.4.8 | - | -
GDPKIN_RXN_p_00: GDPKIN-RXN:NIL | 0.1 aATP + 0.8 aGDP + 0.9 ATP + 0.2 GDP ⇌ 0.8 ADP + 0.1 aGTP + 0.6 H+ + 0.9 GTP + 0.2 aADP | p_00 | 2.7.4.6 | - | -
GDPREDUCT_RXN_p_00: GDPREDUCT-RXN:NIL | Reduced thioredoxin + 0.8 aGDP + 0.2 GDP → H2O + 1.1 H+ + 0.4 dGDP + 0.5 DGDP + 0.1 dGDP + Oxidized thioredoxin | p_00 | 1.17.4.1 | - | -
DGDPKIN_RXN_p_00: DGDPKIN-RXN:NIL | 0.9 ATP + 0.1 aATP + 0.4 dGDP + 0.1 H+ + 0.5 DGDP + 0.1 dGDP → 0.1 dGTP + 0.4 dGTP + 0.2 aADP + 0.8 ADP + 0.5 DGTP | p_00 | 2.7.4.6 | - | -
GDPKIN_RXN_m_00: GDPKIN-RXN:NIL | 0.9 ATP + 0.1 aATP + 0.2 GDP + 0.8 aGDP ⇌ 0.2 aADP + 0.9 GTP + 0.6 H+ + 0.1 aGTP + 0.8 ADP | m_00 | 2.7.4.6 | - | -
GMP_SYN_GLUT_RXN_c_00: GMP-SYN-GLUT-RXN:GMP synthetase (glutamine-hydrolysing) | H2O + 0.07 aXANTHOSINE-5-PHOSPHATE + 0.35 aATP + 0.65 ATP + 0.93 XANTHOSINE-5-PHOSPHATE + GLN → 1.2 H+ + 0.06 aGMP + GLT + 0.35 aPPI + AMP + 0.75 GMP + 0.19 aGMP + 0.65 PPI | c_00 | 6.3.5.2 | - | -
GUANYL_KIN_RXN_c_00: GUANYL-KIN-RXN:Guanylate kinase | 0.35 aATP + 0.78 H+ + 0.75 GMP + 0.65 ATP + 0.19 aGMP + 0.06 aGMP → 0.5 GDP + 0.5 ADP + 0.5 aADP + 0.5 aGDP | c_00 | 2.7.4.8 | - | -
GDPKIN_RXN_c_00: GDPKIN-RXN:NIL | 0.5 aGDP + 0.65 ATP + 0.5 GDP + 0.35 aATP ⇌ 0.35 aGTP + 0.5 ADP + 0.65 GTP + 0.5 aADP | c_00 | 2.7.4.6 | - | -
GUANYL_KIN_RXN_p_12: GUANYL-KIN-RXN:Guanylate kinase | 0.5 GMP [p_12] + 0.5 GMP [p_12] + 0.9 ATP [p_12] + 1.4 H+ [c_12] + 0.1 aATP [p_12] → 0.2 aADP [p_12] + 0.2 GDP [p_12] + 0.8 ADP [p_12] + 0.8 aGDP [p_12] | several | 2.7.4.8 | - | -
GDPKIN_RXN_p_12: GDPKIN-RXN:NIL | 0.1 aATP + 0.8 aGDP + 0.9 ATP + 0.2 GDP ⇌ 0.1 aGTP + 0.9 GTP + 0.8 ADP + 0.6 H+ + 0.2 aADP | p_12 | 2.7.4.6 | - | -
GDPREDUCT_RXN_p_12: GDPREDUCT-RXN:NIL | 0.8 aGDP + 0.2 GDP + Reduced thioredoxin → 0.4 dGDP + 0.5 DGDP + 0.1 dGDP + H2O + 1.1 H+ + Oxidized thioredoxin | p_12 | 1.17.4.1 | - | -
DGDPKIN_RXN_p_12: DGDPKIN-RXN:NIL | 0.9 ATP + 0.1 aATP + 0.4 dGDP + 0.1 H+ + 0.5 DGDP + 0.1 dGDP → 0.1 dGTP + 0.4 dGTP + 0.5 DGTP + 0.2 aADP + 0.8 ADP | p_12 | 2.7.4.6 | - | -
GDPKIN_RXN_m_12: GDPKIN-RXN:NIL | 0.9 ATP + 0.1 aATP + 0.2 GDP + 0.8 aGDP ⇌ 0.2 aADP + 0.9 GTP + 0.6 H+ + 0.1 aGTP + 0.8 ADP | m_12 | 2.7.4.6 | - | -
GMP_SYN_GLUT_RXN_c_12: GMP-SYN-GLUT-RXN:GMP synthetase (glutamine-hydrolysing) | H2O + 0.07 aXANTHOSINE-5-PHOSPHATE + 0.35 aATP + 0.65 ATP + 0.93 XANTHOSINE-5-PHOSPHATE + GLN → 1.2 H+ + 0.06 aGMP + GLT + 0.35 aPPI + AMP + 0.75 GMP + 0.19 aGMP + 0.65 PPI | c_12 | 6.3.5.2 | - | -
GUANYL_KIN_RXN_c_12: GUANYL-KIN-RXN:Guanylate kinase | 0.75 GMP + 0.19 aGMP + 0.06 aGMP + 0.35 aATP + 0.78 H+ + 0.65 ATP → 0.5 GDP + 0.5 ADP + 0.5 aADP + 0.5 aGDP | c_12 | 2.7.4.8 | - | -
GDPKIN_RXN_c_12: GDPKIN-RXN:NIL | 0.5 aGDP + 0.65 ATP + 0.5 GDP + 0.35 aATP ⇌ 0.35 aGTP + 0.5 ADP + 0.65 GTP + 0.5 aADP | c_12 | 2.7.4.6 | - | -